Path2Models BMID000000142012: Pentose phosphate pathway
Organism: Paenibacillus sp. (strain JDR-2)
35 reactions and 67 genes.
The model assigns no subsystems; reactions are grouped by the KEGG pathway of their KEGG reaction, so a group may be only a fragment of its pathway. Arrows are two-way because the pipeline did not curate directions.

- D-fructofuranose 1,6-bisphosphate(4-) ⇌ D-glyceraldehyde 3-phosphate + glycerone phosphate in the intracellular. D-fructose-1,6-bisphosphate D-glyceraldehyde-3-phosphate-lyase (glycerone-phosphate-forming) (EC 4.1.2.13), encoded by Pjdr2_6054 or MetaCyc_GH5H_6177_MONOMER.
- pyruvate + D-glyceraldehyde 3-phosphate ⇌ 2-dehydro-3-deoxy-6-phosphonato-D-gluconate(3-) in the intracellular. 2-dehydro-3-deoxy-D-gluconate-6-phosphate D-glyceraldehyde-3-phosphate-lyase (EC 4.1.2.-, 4.1.2.14), encoded by Pjdr2_0764 or Pjdr2_5139 or MetaCyc_GH5H_805_MONOMER or MetaCyc_GH5H_5242_MONOMER.
- H(+) + 2-dehydro-3-deoxy-6-phosphonato-D-gluconate(3-) + ADP ⇌ ATP + 2-dehydro-3-deoxy-D-gluconate in the intracellular. ATP:2-dehydro-3-deoxy-D-gluconate 6-phosphotransferase (EC 2.7.1.45), encoded by Pjdr2_0942 or Pjdr2_4468 or MetaCyc_GH5H_4567_MONOMER.
- H2O + 2-dehydro-3-deoxy-6-phosphonato-D-gluconate(3-) ⇌ 6-phosphonatooxy-D-gluconate in the intracellular. 6-Phospho-D-gluconate hydro-lyase(2-dehydro-3-deoxy-6-phospho-D-gluconate-forming) (EC 4.2.1.12), encoded by MetaCyc_GH5H_4433_MONOMER.
- CO(2) + D-ribulose 5-phosphate(2-) + NADPH ⇌ 6-phosphonatooxy-D-gluconate + NADP(+) in the intracellular. 6-phospho-D-gluconate:NADP+ 2-oxidoreductase (decarboxylating) (EC 1.1.1.-, 1.1.1.44), encoded by Pjdr2_3810 or MetaCyc_GH5H_1336_MONOMER or MetaCyc_GH5H_3899_MONOMER.
- H2O + 6-O-phosphono-D-glucono-1,5-lactone ⇌ H(+) + 6-phosphonatooxy-D-gluconate in the intracellular. 6-Phospho-D-glucono-1,5-lactone lactonohydrolase (EC 3.1.1.31), encoded by Pjdr2_0347 or Pjdr2_5187 or MetaCyc_GH5H_387_MONOMER or MetaCyc_GH5H_5290_MONOMER.
- H(+) + 6-phosphonatooxy-D-gluconate + ADP ⇌ ATP + D-gluconate in the intracellular. ATP:D-Gluconate 6-phosphotransferase (EC 2.7.1.12), encoded by Pjdr2_1792 or Pjdr2_3593 or MetaCyc_GH5H_3682_MONOMER.
- H(+) + D-gluconate + FAD ⇌ H(+) + FADH2 + 2-dehydro-D-gluconate in the intracellular. D-Gluconate:(acceptor) 2-oxidoreductase (EC 1.1.99.3), encoded by Pjdr2_2941 or Pjdr2_2942 or Pjdr2_1505.
- H(+) + 2-dehydro-D-gluconate + NADPH ⇌ D-gluconate + NADP(+) in the intracellular. D-gluconate:NADP+ 2-oxidoreductase (EC 1.1.1.215), encoded by Pjdr2_1505 or Pjdr2_2941 or Pjdr2_2942.
- H2O + D-glucono-1,5-lactone ⇌ H(+) + D-gluconate in the intracellular. D-Glucono-1,5-lactone lactonohydrolase (EC 3.1.1.17), no gene assigned.
- H(+) + 6-O-phosphono-D-glucono-1,5-lactone + NADPH ⇌ NADP(+) + beta-D-glucose 6-phosphate(2-) in the intracellular. D-glucose-6-phosphate:NADP+ 1-oxidoreductase (EC 1.1.1.49), encoded by Pjdr2_1111 or Pjdr2_2695 or MetaCyc_GH5H_1191_MONOMER or MetaCyc_GH5H_2781_MONOMER.
- alpha-D-glucose 6-phosphate(2-) ⇌ beta-D-glucose 6-phosphate(2-) in the intracellular. alpha-D-Glucose 6-phosphate ketol-isomerase (EC 5.1.3.15, 5.3.1.9), encoded by Pjdr2_1257.
- H(+) + D-glucono-1,5-lactone + NADPH ⇌ beta-D-glucose + NADP(+) in the intracellular. beta-D-Glucose:NADP+ 1-oxoreductase (EC 1.1.1.119, 1.1.1.47), encoded by Pjdr2_4221.
- H(+) + NADH(2-) + D-glucono-1,5-lactone ⇌ beta-D-glucose + NAD(+) in the intracellular. beta-D-Glucose:NAD+ 1-oxoreductase (EC 1.1.1.118, 1.1.1.47), encoded by Pjdr2_4221.
- beta-D-glucose + dioxygen ⇌ hydrogen peroxide + D-glucono-1,5-lactone in the intracellular. beta-D-Glucose:oxygen 1-oxidoreductase (EC 1.1.3.4, 1.1.3.5), encoded by Pjdr2_4221.
- H(+) + 6-phospho-2-dehydro-D-gluconate(3-) + NADPH ⇌ 6-phosphonatooxy-D-gluconate + NADP(+) in the intracellular. 6-phospho-D-gluconate:NADP+ 2-oxidoreductase (EC 1.1.1.43), encoded by MetaCyc_GH5H_3032_MONOMER.
- H(+) + 6-phospho-2-dehydro-D-gluconate(3-) + ADP ⇌ ATP + 2-dehydro-D-gluconate in the intracellular. ATP:2-dehydro-D-gluconate 6-phosphate (EC 2.7.1.13), encoded by MetaCyc_GH5H_4567_MONOMER.
- D-glyceraldehyde 3-phosphate + acetaldehyde ⇌ 2-deoxy-D-ribofuranose 5-phosphate(2-) in the intracellular. 2-deoxy-D-ribose-5-phosphate acetaldehyde-lyase (D-glyceraldehyde-3-phosphate-forming) (EC 4.1.2.4), encoded by Pjdr2_0440 or MetaCyc_GH5H_480_MONOMER.
- H(+) + 2-deoxy-D-ribofuranose 5-phosphate(2-) + ADP ⇌ ATP + Deoxyribose in the intracellular. R02750 (EC 2.7.1.15), encoded by Pjdr2_0328 or Pjdr2_3987.
- 2-deoxy-alpha-D-ribose 1-phosphate(2-) ⇌ 2-deoxy-D-ribofuranose 5-phosphate(2-) in the intracellular. 2-deoxy-D-ribose 1-phosphate 1,5-phosphomutase (EC 5.4.2.7), encoded by Pjdr2_2334 or MetaCyc_GH5H_2420_MONOMER.
- sedoheptulose 7-phosphate(2-) + D-glyceraldehyde 3-phosphate ⇌ D-xylulose 5-phosphate(2-) + D-ribose 5-phosphate in the intracellular. Sedoheptulose-7-phosphate:D-glyceraldehyde-3-phosphate glycolaldehyde transferase (EC 2.2.1.1), encoded by Pjdr2_1254 or Pjdr2_2696 or MetaCyc_GH5H_1334_MONOMER or MetaCyc_GH5H_2408_MONOMER or MetaCyc_GH5H_2737_MONOMER or MetaCyc_GH5H_2782_MONOMER.
- H(+) + AMP + 5-phosphoribosyl diphosphate ⇌ ATP + D-ribose 5-phosphate in the intracellular. ATP:D-ribose-5-phosphate diphosphotransferase (EC 2.7.6.1), encoded by Pjdr2_0167 or MetaCyc_GH5H_188_MONOMER or MetaCyc_GH5H_2102_MONOMER.
- alpha-D-ribose 1-phosphate(2-) ⇌ D-ribose 5-phosphate in the intracellular. D-Ribose 1,5-phosphomutase (EC 5.4.2.2, 5.4.2.7), encoded by Pjdr2_2334 or Pjdr2_5787 or MetaCyc_GH5H_2420_MONOMER.
- H(+) + ADP + D-ribose 5-phosphate ⇌ ATP + beta-D-ribose in the intracellular. ATP:D-ribose 5-phosphotransferase (EC 2.7.1.15), encoded by Pjdr2_0328 or Pjdr2_3987.
- D-ribulose 5-phosphate(2-) ⇌ D-ribose 5-phosphate in the intracellular. D-ribose-5-phosphate aldose-ketose-isomerase (EC 5.3.1.20, 5.3.1.6), encoded by Pjdr2_2682 or Pjdr2_5836 or MetaCyc_GH5H_2768_MONOMER or MetaCyc_GH5H_5959_MONOMER.
- D-xylulose 5-phosphate(2-) ⇌ D-ribulose 5-phosphate(2-) in the intracellular. D-Ribulose-5-phosphate 3-epimerase (EC 5.1.3.1), encoded by Pjdr2_3748 or MetaCyc_GH5H_3837_MONOMER.
- D-ribulose 5-phosphate(2-) + formaldehyde ⇌ D-arabino-hex-3-ulose 6-phosphate(2-) in the intracellular. D-arabino-hex-3-ulose-6-phosphate formaldehyde-lyase (D-ribulose-5-phosphate-forming) (EC 4.1.2.-, 4.1.2.43), encoded by Pjdr2_1185 or MetaCyc_GH5H_1265_MONOMER.
- beta-D-fructofuranose 6-phosphate(2-) ⇌ D-arabino-hex-3-ulose 6-phosphate(2-) in the intracellular. D-arabino-hex-3-ulose-6-phosphate isomerase (EC 5.3.1.27), encoded by Pjdr2_1184 or MetaCyc_GH5H_1264_MONOMER.
- D-xylulose 5-phosphate(2-) + D-erythrose 4-phosphate(2-) ⇌ D-glyceraldehyde 3-phosphate + beta-D-fructofuranose 6-phosphate(2-) in the intracellular. D-Fructose 6-phosphate:D-glyceraldehyde-3-phosphate glycolaldehyde transferase (EC 2.2.1.1), encoded by Pjdr2_1254 or Pjdr2_2696 or MetaCyc_GH5H_1334_MONOMER or MetaCyc_GH5H_2408_MONOMER or MetaCyc_GH5H_2737_MONOMER or MetaCyc_GH5H_2782_MONOMER.
- D-erythrose 4-phosphate(2-) + beta-D-fructofuranose 6-phosphate(2-) ⇌ sedoheptulose 7-phosphate(2-) + D-glyceraldehyde 3-phosphate in the intracellular. sedoheptulose-7-phosphate:D-glyceraldehyde-3-phosphate glyceronetransferase (EC 2.2.1.2), encoded by Pjdr2_1218 or Pjdr2_2697 or MetaCyc_GH5H_1298_MONOMER or MetaCyc_GH5H_2783_MONOMER.
- H2O + acetyl phosphate(2-) + D-glyceraldehyde 3-phosphate ⇌ D-xylulose 5-phosphate(2-) + phosphate in the intracellular. D-Xylulose 5-phosphate D-glyceraldehyde-3-phosphate-lyase (adding phosphate; acetyl-phosphate-forming) (EC 4.1.2.22, 4.1.2.9), no gene assigned.
- H(+) + D-fructofuranose 1,6-bisphosphate(4-) + ADP ⇌ ATP + beta-D-fructofuranose 6-phosphate(2-) in the intracellular. ATP:D-fructose-6-phosphate 1-phosphotransferase (EC 2.7.1.11), encoded by Pjdr2_2123 or Pjdr2_1216 or Pjdr2_3282 or MetaCyc_GH5H_2207_MONOMER.
- H2O + D-fructofuranose 1,6-bisphosphate(4-) ⇌ beta-D-fructofuranose 6-phosphate(2-) + phosphate in the intracellular. D-Fructose-1,6-bisphosphate 1-phosphohydrolase (EC 3.1.3.11), encoded by Pjdr2_1216 or Pjdr2_3282 or Pjdr2_2123 or MetaCyc_GH5H_3372_MONOMER or MetaCyc_GH5H_1296_MONOMER.
- beta-D-fructofuranose 6-phosphate(2-) ⇌ alpha-D-glucose 6-phosphate(2-) in the intracellular. alpha-D-Glucose 6-phosphate ketol-isomerase (EC 5.3.1.9), encoded by Pjdr2_1257 or MetaCyc_GH5H_1337_MONOMER.
- H(+) + AMP + D-fructofuranose 1,6-bisphosphate(4-) ⇌ ADP + beta-D-fructofuranose 6-phosphate(2-) in the intracellular. ADP:D-fructose-6-phosphate 1-phosphotransferase (EC 2.7.1.146), encoded by Pjdr2_1216 or Pjdr2_2123 or Pjdr2_3282.

Genes: Pjdr2_6054, MetaCyc_GH5H_6177_MONOMER, Pjdr2_2123, Pjdr2_1216, Pjdr2_3282, MetaCyc_GH5H_2207_MONOMER, MetaCyc_GH5H_3372_MONOMER, MetaCyc_GH5H_1296_MONOMER, Pjdr2_1257, MetaCyc_GH5H_1337_MONOMER, Pjdr2_0764, Pjdr2_5139, MetaCyc_GH5H_805_MONOMER, MetaCyc_GH5H_5242_MONOMER, Pjdr2_0328, Pjdr2_3987, Pjdr2_2334, MetaCyc_GH5H_2420_MONOMER, Pjdr2_0440, MetaCyc_GH5H_480_MONOMER, Pjdr2_0167, MetaCyc_GH5H_188_MONOMER, MetaCyc_GH5H_2102_MONOMER, Pjdr2_5787, Pjdr2_1254, Pjdr2_2696, MetaCyc_GH5H_1334_MONOMER, MetaCyc_GH5H_2408_MONOMER, MetaCyc_GH5H_2737_MONOMER, MetaCyc_GH5H_2782_MONOMER, Pjdr2_2682, Pjdr2_5836, MetaCyc_GH5H_2768_MONOMER, MetaCyc_GH5H_5959_MONOMER, Pjdr2_3748, MetaCyc_GH5H_3837_MONOMER, Pjdr2_3810, MetaCyc_GH5H_1336_MONOMER, MetaCyc_GH5H_3899_MONOMER, Pjdr2_0347, Pjdr2_5187, MetaCyc_GH5H_387_MONOMER, MetaCyc_GH5H_5290_MONOMER, Pjdr2_1111, Pjdr2_2695, MetaCyc_GH5H_1191_MONOMER, MetaCyc_GH5H_2781_MONOMER, Pjdr2_0942, Pjdr2_4468, MetaCyc_GH5H_4567_MONOMER, Pjdr2_1792, Pjdr2_3593, MetaCyc_GH5H_3682_MONOMER, Pjdr2_4221, Pjdr2_2941, Pjdr2_2942, Pjdr2_1505, Pjdr2_1218, Pjdr2_2697, MetaCyc_GH5H_1298_MONOMER, MetaCyc_GH5H_2783_MONOMER, Pjdr2_1185, MetaCyc_GH5H_1265_MONOMER, Pjdr2_1184, MetaCyc_GH5H_1264_MONOMER, MetaCyc_GH5H_3032_MONOMER, MetaCyc_GH5H_4433_MONOMER